One subsystem of Model Exported from COBRA Toolbox (emilpaulitz/PCM), a genome-scale metabolic model of an organism or community that the file does not name: 3 reactions and 1 gene.

1. 2-isopentenyl-diphosphate:AMP delta2-isopentenyltransferase, EC 2.5.1.27
   Adenosine 5-monophosphate + 2 H+, proton + Dimethylallyl_diphosphate -> Diphosphate, Pyrophosphate + N6-Prenyladenosine 5'-phosphate  (chloroplast)

2. dimethylallyl-diphosphate:ADP dimethylallyltransferase, EC 2.5.1.112
   Adenosine 5-diphosphate + 3 H+, proton + Dimethylallyl_diphosphate -> Diphosphate, Pyrophosphate + N6-Prenyladenosine 5'-diphosphate  (chloroplast)
   Genes: ATSus_1_1G33090

3. dimethylallyl-diphosphate:ATP dimethylallyltransferase, EC 2.5.1.112
   Adenosine 5-triphosphate + 4 H+, proton + Dimethylallyl_diphosphate -> Diphosphate, Pyrophosphate + N6-Prenyladenosine 5'-triphosphate  (chloroplast)
   Genes: ATSus_1_1G33090

Subsystem: MetaCyc:trans-zeatin biosynthesis